Taurine and hypotaurine metabolism in Escherichia coli KTE47
Subsystem of AGORA2 Escherichia coli KTE47, a genome-scale metabolic model of Escherichia coli KTE47, version 2.01. It holds 3 reactions and 7 genes.

1. 3-Sulfoalanine Carboxy-Lyase (LCYSTCBOXL), EC 4.1.1.15, 4.1.1.29
   L-cysteate(1-) + proton → Carbon dioxide + Taurine  (cytosol)
   Genes: WP_001295380.1 or WP_000978667.1
   Rhea 25224; KEGG R01682; MetaNetX MNXR101032

2. L-arginine:taurine amidinotransferase (TAUAT)
   L-arginine + Taurine ⇌ Ornithine + Taurocyamine  (cytosol)
   Genes: A1S3_RS08565 or A1S3_RS16965 or A1S3_RS00320 or A1S3_RS21020

3. Hypotaurine:NAD+ Oxidoreductase (r0381)
   Water + Hypotaurine + Nicotinamide adenine dinucleotide ⇌ proton + Nicotinamide adenine dinucleotide - reduced + Taurine  (cytosol)
   Genes: WP_001553578.1
   MetaNetX MNXR105333

Genes: WP_001295380.1, WP_000978667.1, A1S3_RS08565, A1S3_RS16965, A1S3_RS00320, A1S3_RS21020, WP_001553578.1